One subsystem of AGORA2 Staphylococcus aureus M1322, a genome-scale metabolic model of Staphylococcus aureus M1322, version 2.01: 160 reactions and 22 genes (part 1 of 2).

1. 14-methyl-hexa-decanoyl-ACP[acyl-carrier-protein] transferase, EC 2.3.1.180
   14-methyl-hexa-decanoyl-ACP + CoA <=> acyl carrier protein + fa12coa,Anteiso-C17:0 CoA Anteisoheptadecanoyl-CoA  (cytosol)
   Genes: U7U_RS05675
   MetaNetX MNXR53361

2. 2-methylbutanoyl-CoA[acyl-carrier-protein] transferase, EC 2.3.1.180
   2-methylbutanoyl-CoA(4-) + acyl carrier protein <=> 2-methylbutanoyl-ACP,2-methylbutyryl-ACP + CoA  (cytosol)
   Genes: U7U_RS05675
   MetaNetX MNXR53357

3. 12-methyl-tetra-decanoyl-ACP[acyl-carrier-protein] transferase, EC 2.3.1.180
   12-methyl-tetra-decanoyl-ACP + CoA <=> acyl carrier protein + fa4coa,Anteiso-C15:0 CoA Anteisopentadecanoyl-CoA  (cytosol)
   Genes: U7U_RS05675
   MetaNetX MNXR53360

4. 2-methylpropionyl-CoA[acyl-carrier-protein] transferase, EC 2.3.1.180
   acyl carrier protein + isobutyryl-CoA(4-) <=> 2-methylpropionyl-ACP,isobutyryl-ACP + CoA  (cytosol)
   Genes: U7U_RS05675
   MetaNetX MNXR53359

5. 14-methyl-pentadecanoyl-ACP[acyl-carrier-protein] transferase, EC 2.3.1.180
   14-methyl-pentadecanoyl-ACP + CoA <=> acyl carrier protein + fa6coa,Iso-C16:0 CoA Isohexadecanoyl-CoA  (cytosol)
   Genes: U7U_RS05675
   MetaNetX MNXR53365

6. 15-methyl-hexa-decanoyl-ACP[acyl-carrier-protein] transferase, EC 2.3.1.180
   15-methyl-hexa-decanoyl-ACP + CoA <=> acyl carrier protein + fa11coa, Iso-C17:0 CoA Isoheptadecanoyl-CoA  (cytosol)
   Genes: U7U_RS05675
   MetaNetX MNXR53363

7. 13-methyl-tetra-decanoyl-ACP[acyl-carrier-protein] transferase, EC 2.3.1.180
   13-methyl-tetra-decanoyl-ACP + CoA <=> acyl carrier protein + fa3coa,Iso-C15:0 CoA Isopentadecanoyl-CoA  (cytosol)
   Genes: U7U_RS05675
   MetaNetX MNXR53362

8. 12-methyl-tridecanoyl-ACP[acyl-carrier-protein] transferase, EC 2.3.1.180
   12-methyl-tridecanoyl-ACP + CoA <=> acyl carrier protein + fa1coa,Iso-C14:0 CoA Isotetradecanoyl-CoA  (cytosol)
   Genes: U7U_RS05675
   MetaNetX MNXR53364

9. 3-methylbutanoyl-CoA[acyl-carrier-protein] transferase, EC 2.3.1.180
   acyl carrier protein + Isovaleryl-CoA <=> 3-methylbutanoyl-ACP,isovaleryl-ACP + CoA  (cytosol)
   Genes: U7U_RS05675
   MetaNetX MNXR53358

10. hexadecanoyl-ACP[acyl-carrier-protein] transferase, EC 2.3.1.180
   CoA + Palmitoyl-ACP (n-C16:0ACP) <=> acyl carrier protein + Palmitoyl-CoA (n-C16:0CoA)  (cytosol)
   Genes: U7U_RS05675
   MetaNetX MNXR78083

11. stearyl-ACP[acyl-carrier-protein] transferase, EC 2.3.1.180
   CoA + Octadecanoyl-ACP (n-C18:0ACP) <=> acyl carrier protein + Stearoyl-CoA (n-C18:0CoA)  (cytosol)
   Genes: U7U_RS05675
   MetaNetX MNXR53368

12. tetradecanoyl-ACP[acyl-carrier-protein] transferase, EC 2.3.1.180
   CoA + Myristoyl-ACP (n-C14:0ACP) <=> acyl carrier protein + Tetradecanoyl-CoA (n-C14:0CoA)  (cytosol)
   Genes: U7U_RS05675
   MetaNetX MNXR53366

13. myristoyl-1-acylglycerol-3-phosphate O-acyltransferase, EC 2.3.1.51
   1-tetradecanoyl-sn-glycerol 3-phosphate + Tetradecanoyl-CoA (n-C14:0CoA) => CoA + 1,2-ditetradecanoyl-sn-glycerol 3-phosphate  (cytosol)
   Genes: U7U_RS08105
   MetaNetX MNXR94333

14. CDP-diacylglycerol synthetase (n-C14:0), EC 2.7.7.41
   CTP + H+ + 1,2-ditetradecanoyl-sn-glycerol 3-phosphate => CDP-1,2-ditetradecanoylglycerol + Diphosphate  (cytosol)
   Genes: U7U_RS05835
   MetaNetX MNXR82152

15. Phosphatidylglycerol synthase (n-C14:0), EC 2.7.8.5
   CDP-1,2-ditetradecanoylglycerol + Glycerol 3-phosphate => CMP + H+ + Phosphatidylglycerophosphate (ditetradecanoyl, n-C14:0)  (cytosol)
   Genes: U7U_RS05945
   MetaNetX MNXR69693

16. stearoyl-1-acylglycerol-3-phosphate O-acyltransferase, EC 2.3.1.51
   1-octadecanoyl-sn-glycerol 3-phosphate + Stearoyl-CoA (n-C18:0CoA) => CoA + 1,2-dioctadecanoyl-sn-glycerol 3-phosphate  (cytosol)
   Genes: U7U_RS08105
   MetaNetX MNXR94334

17. CDP-diacylglycerol synthetase (n-C18:0), EC 2.7.7.41
   CTP + H+ + 1,2-dioctadecanoyl-sn-glycerol 3-phosphate => CDP-1,2-dioctadecanoylglycerol + Diphosphate  (cytosol)
   Genes: U7U_RS05835
   MetaNetX MNXR82154

18. Phosphatidylglycerol synthase (n-C18:0), EC 2.7.8.5
   CDP-1,2-dioctadecanoylglycerol + Glycerol 3-phosphate => CMP + H+ + Phosphatidylglycerophosphate (dioctadecanoyl, n-C18:0)  (cytosol)
   Genes: U7U_RS05945
   MetaNetX MNXR69698

19. phosphatidylglycerol phosphate phosphatase (n-C18:0), EC 3.1.3.27
   H2O + Phosphatidylglycerophosphate (dioctadecanoyl, n-C18:0) => Phosphatidylglycerol (dioctadecanoyl, n-C18:0) + phosphate  (cytosol)
   MetaNetX MNXR69686

20. stearoyl-cardiolipin synthase, EC 2.7.8.-
   2 Phosphatidylglycerol (dioctadecanoyl, n-C18:0) <=> cardiolipin (tetraoctadecanoyl, n-C18:0) + Glycerol  (cytosol)
   Genes: U7U_RS06125 or U7U_RS09990
   MetaNetX MNXR80555

21. myristoyl-cardiolipin synthase, EC 2.7.8.-
   2 Phosphatidylglycerol (ditetradecanoyl, n-C14:0) <=> cardiolipin (tetratetradecanoyl, n-C14:0) + Glycerol  (cytosol)
   Genes: U7U_RS06125 or U7U_RS09990
   MetaNetX MNXR94338

22. palmitoyl-cardiolipin synthase, EC 2.7.8.-
   2 Phosphatidylglycerol (dihexadecanoyl, n-C16:0) <=> cardiolipin (tetrahexadecanoyl, n-C16:0) + Glycerol  (cytosol)
   Genes: U7U_RS09990 or U7U_RS06125
   MetaNetX MNXR80553

23. anteisopentadecanoyl-cardiolipin synthase, EC 2.7.8.-
   2 Phosphatidylglycerol (12-methyl-tetradecanoyl, anteiso-C15) <=> cardiolipin (12-methyl-tetradecanoyl, anteiso-C15) + Glycerol  (cytosol)
   Genes: U7U_RS06125 or U7U_RS09990
   MetaNetX MNXR80560

24. anteisoheptadecanoyl-cardiolipin synthase, EC 2.7.8.-
   2 Phosphatidylglycerol (14-methyl-hexadecanoyl, anteiso-C17) <=> cardiolipin (14-methyl-hexadecanoyl, anteiso-C17) + Glycerol  (cytosol)
   Genes: U7U_RS09990 or U7U_RS06125
   MetaNetX MNXR80557

25. isotetradecanoyl-cardiolipin synthase, EC 2.7.8.-
   2 Phosphatidylglycerol (12-methyltridecanoyl, iso-C14) <=> cardiolipin (12-methyl-tridecanoyl, iso-C14) + Glycerol  (cytosol)
   Genes: U7U_RS09990 or U7U_RS06125
   MetaNetX MNXR80558

26. isopentadecanoyl-cardiolipin synthase, EC 2.7.8.-
   2 Phosphatidylglycerol (13-methyltetradecanoyl, iso-C15) <=> cardiolipin (13-methyl-tetradecanoyl, iso-C15) + Glycerol  (cytosol)
   Genes: U7U_RS06125 or U7U_RS09990
   MetaNetX MNXR80559

27. isohexadecanoyl-cardiolipin synthase, EC 2.7.8.-
   2 Phosphatidylglycerol (14-methylpentadecanoyl, iso-C16) <=> cardiolipin (14-methyl-pentadecanoyl, iso-C16) + Glycerol  (cytosol)
   Genes: U7U_RS09990 or U7U_RS06125
   MetaNetX MNXR80561

28. isoheptadecanoyl-cardiolipin synthase, EC 2.7.8.-
   2 Phosphatidylglycerol (15-methyl-hexadecanoyl, iso-C17) <=> cardiolipin (15-methyl-hexadecanoyl, iso-C17) + Glycerol  (cytosol)
   Genes: U7U_RS06125 or U7U_RS09990
   MetaNetX MNXR80556

29. Glycerol Kinase, EC 2.7.1.30
   ATP + Glycerol => ADP + Glycerol 3-phosphate + H+  (cytosol)
   Genes: U7U_RS06025
   Rhea 21647; KEGG R00847; MetaNetX MNXR100348

30. glycerol-3-phosphate acyltransferase (C12:0), EC 2.3.1.15
   Dodecanoyl-ACP (n-C12:0ACP) + Glycerol 3-phosphate => 1-acyl-sn-glycerol 3-phosphate(2-) + acyl carrier protein  (cytosol)
   Genes: U7U_RS05670 and U7U_RS06295
   MetaNetX MNXR55513

31. 1-tetradecanoyl-sn-glycerol 3-phosphate O-acyltransferase (n-C12:0), EC 2.3.1.51
   1-acyl-sn-glycerol 3-phosphate(2-) + Dodecanoyl-ACP (n-C12:0ACP) => acyl carrier protein + 1,2-didodecanoyl-sn-glycerol 3-phosphate  (cytosol)
   Genes: U7U_RS08105
   MetaNetX MNXR68311

32. CDP-diacylglycerol synthetase (n-C12:0), EC 2.7.7.41
   CTP + H+ + 1,2-didodecanoyl-sn-glycerol 3-phosphate => CDP-1,2-didodecanoylglycerol + Diphosphate  (cytosol)
   Genes: U7U_RS05835
   MetaNetX MNXR68647

33. Phosphatidylglycerol synthase (n-C12:0), EC 2.7.8.5
   CDP-1,2-didodecanoylglycerol + Glycerol 3-phosphate => CMP + H+ + Phosphatidylglycerophosphate (didodecanoyl, n-C12:0)  (cytosol)
   Genes: U7U_RS05945
   MetaNetX MNXR69692

34. Lysophospholipase L1 (2-acylglycerophosphotidate, n-C12:0), EC 3.1.1.5
   1-acyl-sn-glycerol 3-phosphate(2-) + H2O => laurate + Glycerol 3-phosphate + H+  (cytosol)
   Genes: U7U_RS08280 or U7U_RS06035
   MetaNetX MNXR3269

35. glycerol-3-phosphate acyltransferase (C14:0), EC 2.3.1.15
   Glycerol 3-phosphate + Myristoyl-ACP (n-C14:0ACP) => 1-tetradecanoyl-sn-glycerol 3-phosphate + acyl carrier protein  (cytosol)
   Genes: U7U_RS05670 and U7U_RS06295
   MetaNetX MNXR69065

36. 1-tetradecanoyl-sn-glycerol 3-phosphate O-acyltransferase (n-C14:0), EC 2.3.1.51
   1-tetradecanoyl-sn-glycerol 3-phosphate + Myristoyl-ACP (n-C14:0ACP) => acyl carrier protein + 1,2-ditetradecanoyl-sn-glycerol 3-phosphate  (cytosol)
   Genes: U7U_RS08105
   MetaNetX MNXR81582

37. Lysophospholipase L1 (2-acylglycerophosphotidate, n-C14:0), EC 3.1.1.5
   1-tetradecanoyl-sn-glycerol 3-phosphate + H2O => Glycerol 3-phosphate + H+ + tetradecanoate (n-C14:0)  (cytosol)
   Genes: U7U_RS08280 or U7U_RS06035
   MetaNetX MNXR3270

38. glycerol-3-phosphate acyltransferase (C14:1), EC 2.3.1.15
   Glycerol 3-phosphate + cis-tetradec-7-enoyl-[acyl-carrier protein] (n-C14:1) => 1-tetradec-7-enoyl-sn-glycerol 3-phosphate + acyl carrier protein  (cytosol)
   Genes: U7U_RS06295 and U7U_RS05670
   MetaNetX MNXR69066

39. 1-tetradec-7-enoyl-sn-glycerol 3-phosphate O-acyltransferase (n-C14:1), EC 2.3.1.51
   1-tetradec-7-enoyl-sn-glycerol 3-phosphate + cis-tetradec-7-enoyl-[acyl-carrier protein] (n-C14:1) => acyl carrier protein + 1,2-ditetradec-7-enoyl-sn-glycerol 3-phosphate  (cytosol)
   Genes: U7U_RS08105
   MetaNetX MNXR68313

40. CDP-diacylglycerol synthetase (n-C14:1), EC 2.7.7.41
   CTP + H+ + 1,2-ditetradec-7-enoyl-sn-glycerol 3-phosphate => CDP-1,2-ditetradec-7-enoylglycerol + Diphosphate  (cytosol)
   Genes: U7U_RS05835
   MetaNetX MNXR68649

41. Phosphatidylglycerol synthase (n-C14:1), EC 2.7.8.5
   CDP-1,2-ditetradec-7-enoylglycerol + Glycerol 3-phosphate => CMP + H+ + Phosphatidylglycerophosphate (ditetradec-7-enoyl, n-C14:1)  (cytosol)
   Genes: U7U_RS05945
   MetaNetX MNXR69694

42. Lysophospholipase L1 (2-acylglycerophosphotidate, n-C14:1), EC 3.1.1.5
   1-tetradec-7-enoyl-sn-glycerol 3-phosphate + H2O => Glycerol 3-phosphate + H+ + tetradecenoate (n-C14:1)  (cytosol)
   Genes: U7U_RS06035 or U7U_RS08280
   MetaNetX MNXR69333

43. glycerol-3-phosphate acyltransferase (C16:0), EC 2.3.1.15
   Glycerol 3-phosphate + Palmitoyl-ACP (n-C16:0ACP) => 1-hexadecanoyl-sn-glycerol 3-phosphate + acyl carrier protein  (cytosol)
   Genes: U7U_RS05670 and U7U_RS06295
   MetaNetX MNXR69067

44. palmitoyl-1-acylglycerol-3-phosphate O-acyltransferase, EC 2.3.1.51
   1-hexadecanoyl-sn-glycerol 3-phosphate + Palmitoyl-CoA (n-C16:0CoA) => CoA + 1,2-dihexadecanoyl-sn-glycerol 3-phosphate  (cytosol)
   Genes: U7U_RS08105
   MetaNetX MNXR94332

45. CDP-diacylglycerol synthetase (n-C16:0), EC 2.7.7.41
   CTP + H+ + 1,2-dihexadecanoyl-sn-glycerol 3-phosphate => CDP-1,2-dihexadecanoylglycerol + Diphosphate  (cytosol)
   Genes: U7U_RS05835
   MetaNetX MNXR82153

46. Phosphatidylglycerol synthase (n-C16:0), EC 2.7.8.5
   CDP-1,2-dihexadecanoylglycerol + Glycerol 3-phosphate => CMP + H+ + Phosphatidylglycerophosphate (dihexadecanoyl, n-C16:0)  (cytosol)
   Genes: U7U_RS05945
   MetaNetX MNXR69695

47. 1-hexadecanoyl-sn-glycerol 3-phosphate O-acyltransferase (n-C16:0), EC 2.3.1.51
   1-hexadecanoyl-sn-glycerol 3-phosphate + Palmitoyl-ACP (n-C16:0ACP) => acyl carrier protein + 1,2-dihexadecanoyl-sn-glycerol 3-phosphate  (cytosol)
   Genes: U7U_RS08105
   MetaNetX MNXR81583

48. Lysophospholipase L1 (2-acylglycerophosphotidate, n-C16:0), EC 3.1.1.5
   1-hexadecanoyl-sn-glycerol 3-phosphate + H2O => Glycerol 3-phosphate + H+ + Hexadecanoate (n-C16:0)  (cytosol)
   Genes: U7U_RS06035 or U7U_RS08280
   MetaNetX MNXR69334

49. glycerol-3-phosphate acyltransferase (C16:1), EC 2.3.1.15
   Glycerol 3-phosphate + cis-hexadec-9-enoyl-[acyl-carrier protein] (n-C16:1) => 1-hexadec-9-enoyl-sn-glycerol 3-phosphate + acyl carrier protein  (cytosol)
   Genes: U7U_RS06295 and U7U_RS05670
   MetaNetX MNXR82925

50. 1-hexadec-7-enoyl-sn-glycerol 3-phosphate O-acyltransferase (n-C16:1), EC 2.3.1.51
   1-hexadec-9-enoyl-sn-glycerol 3-phosphate + cis-hexadec-9-enoyl-[acyl-carrier protein] (n-C16:1) => acyl carrier protein + 1,2-dihexadec-9-enoyl-sn-glycerol 3-phosphate  (cytosol)
   Genes: U7U_RS08105
   MetaNetX MNXR81585

51. CDP-diacylglycerol synthetase (n-C16:1), EC 2.7.7.41
   CTP + H+ + 1,2-dihexadec-9-enoyl-sn-glycerol 3-phosphate => CDP-1,2-dihexadec-9-enoylglycerol + Diphosphate  (cytosol)
   Genes: U7U_RS05835
   MetaNetX MNXR68652

52. Phosphatidylglycerol synthase (n-C16:1), EC 2.7.8.5
   CDP-1,2-dihexadec-9-enoylglycerol + Glycerol 3-phosphate => CMP + H+ + Phosphatidylglycerophosphate (dihexadec-9-enoyl, n-C16:1)  (cytosol)
   Genes: U7U_RS05945
   MetaNetX MNXR69697

53. Lysophospholipase L1 (2-acylglycerophosphotidate, n-C16:1), EC 3.1.1.5
   1-hexadec-9-enoyl-sn-glycerol 3-phosphate + H2O => Glycerol 3-phosphate + H+ + Hexadecenoate (n-C16:1)  (cytosol)
   Genes: U7U_RS08280 or U7U_RS06035
   MetaNetX MNXR80380

54. glycerol-3-phosphate acyltransferase (C18:0), EC 2.3.1.15
   Glycerol 3-phosphate + Octadecanoyl-ACP (n-C18:0ACP) => 1-octadecanoyl-sn-glycerol 3-phosphate + acyl carrier protein  (cytosol)
   Genes: U7U_RS05670 and U7U_RS06295
   MetaNetX MNXR82926

55. 1-octadecanoyl-sn-glycerol 3-phosphate O-acyltransferase (n-C18:0), EC 2.3.1.51
   1-octadecanoyl-sn-glycerol 3-phosphate + Octadecanoyl-ACP (n-C18:0ACP) => acyl carrier protein + 1,2-dioctadecanoyl-sn-glycerol 3-phosphate  (cytosol)
   Genes: U7U_RS08105
   MetaNetX MNXR81586

56. Phosphatidate phosphatase (n-C18:0), EC 3.1.3.4
   H2O + 1,2-dioctadecanoyl-sn-glycerol 3-phosphate => 1,2-Diacyl-sn-glycerol (dioctadecanoyl, n-C18:0) + phosphate  (cytosol)
   MetaNetX MNXR94236

57. diacylglycerol kinase (n-C18:0), EC 2.7.1.107
   1,2-Diacyl-sn-glycerol (dioctadecanoyl, n-C18:0) + ATP => ADP + H+ + 1,2-dioctadecanoyl-sn-glycerol 3-phosphate  (cytosol)
   Genes: U7U_RS07345
   MetaNetX MNXR94183

58. Lysophospholipase L1 (2-acylglycerophosphotidate, n-C18:0), EC 3.1.1.5
   1-octadecanoyl-sn-glycerol 3-phosphate + H2O => Glycerol 3-phosphate + H+ + octadecanoate (n-C18:0)  (cytosol)
   Genes: U7U_RS08280 or U7U_RS06035
   MetaNetX MNXR69336

59. glycerol-3-phosphate acyltransferase (C18:1), EC 2.3.1.15
   Glycerol 3-phosphate + cis-octadec-11-enoyl-[acyl-carrier protein] (n-C18:1) => 1-octadec-11-enoyl-sn-glycerol 3-phosphate + acyl carrier protein  (cytosol)
   Genes: U7U_RS05670 and U7U_RS06295
   MetaNetX MNXR82928

60. 1-octadec-7-enoyl-sn-glycerol 3-phosphate O-acyltransferase (n-C18:1), EC 2.3.1.51
   1-octadec-11-enoyl-sn-glycerol 3-phosphate + cis-octadec-11-enoyl-[acyl-carrier protein] (n-C18:1) => acyl carrier protein + 1,2-dioctadec-11-enoyl-sn-glycerol 3-phosphate  (cytosol)
   Genes: U7U_RS08105
   MetaNetX MNXR81588

61. CDP-diacylglycerol synthetase (n-C18:1), EC 2.7.7.41
   CTP + H+ + 1,2-dioctadec-11-enoyl-sn-glycerol 3-phosphate => CDP-1,2-dioctadec-11-enoylglycerol + Diphosphate  (cytosol)
   Genes: U7U_RS05835
   MetaNetX MNXR68654

62. Phosphatidylglycerol synthase (n-C18:1), EC 2.7.8.5
   CDP-1,2-dioctadec-11-enoylglycerol + Glycerol 3-phosphate => CMP + H+ + Phosphatidylglycerophosphate (dioctadec-11-enoyl, n-C18:1)  (cytosol)
   Genes: U7U_RS05945
   MetaNetX MNXR69699

63. Lysophospholipase L1 (2-acylglycerophosphotidate, n-C18:1), EC 3.1.1.5
   1-octadec-11-enoyl-sn-glycerol 3-phosphate + H2O => Glycerol 3-phosphate + H+ + octadecenoate (n-C18:1)  (cytosol)
   Genes: U7U_RS08280 or U7U_RS06035
   MetaNetX MNXR69337

64. anteisopentadecanoyl-glycerol-3-phosphate O-acyltransferase, EC 2.3.1.15
   fa4coa,Anteiso-C15:0 CoA Anteisopentadecanoyl-CoA + Glycerol 3-phosphate + H+ => 1-anteisopentadecanoyl-sn-glycerol 3-phosphate (12-methyl-tetradecanoyl, anteiso-C15) + CoA  (cytosol)
   Genes: U7U_RS06295 and U7U_RS05670
   MetaNetX MNXR28666

65. anteisopentadecanoyl-1-acylglycerol-3-phosphate O-acyltransferase, EC 2.3.1.51
   1-anteisopentadecanoyl-sn-glycerol 3-phosphate (12-methyl-tetradecanoyl, anteiso-C15) + fa4coa,Anteiso-C15:0 CoA Anteisopentadecanoyl-CoA => CoA + H+ + 1,2-dianteisopentadecanoyl-sn-glycerol 3-phosphate (12-methyl-tetradecanoyl, anteiso-C15)  (cytosol)
   Genes: U7U_RS08105
   MetaNetX MNXR28675

66. anteisopentadecanoyl-phosphatidate cytidylyltransferase, EC 2.7.7.41
   CTP + H+ + 1,2-dianteisopentadecanoyl-sn-glycerol 3-phosphate (12-methyl-tetradecanoyl, anteiso-C15) => CDP-1,2-dianteisopentadecanoylglycerol (12-methyl-tetradecanoyl, anteiso-C15) + Diphosphate  (cytosol)
   Genes: U7U_RS05835
   MetaNetX MNXR80505

67. anteisopentadecanoyl-CDPdiacylglycerolsn-glycerol-3-phosphate 3-phosphatidyltransferase, EC 2.7.8.5
   CDP-1,2-dianteisopentadecanoylglycerol (12-methyl-tetradecanoyl, anteiso-C15) + Glycerol 3-phosphate => CMP + H+ + Phosphatidylglycerophosphate (12-methyl-tetradecanoyl, anteiso-C15)  (cytosol)
   Genes: U7U_RS05945
   MetaNetX MNXR28720

68. anteisoheptadecanoyl-glycerol-3-phosphate O-acyltransferase, EC 2.3.1.15
   fa12coa,Anteiso-C17:0 CoA Anteisoheptadecanoyl-CoA + Glycerol 3-phosphate => 1-anteisoheptadecanoyl-sn-glycerol 3-phosphate (14-methyl-hexadecanoyl, anteiso-C17) + CoA  (cytosol)
   Genes: U7U_RS05670 and U7U_RS06295
   MetaNetX MNXR28663

69. anteisoheptadecanoyl-1-acylglycerol-3-phosphate O-acyltransferase, EC 2.3.1.51
   1-anteisoheptadecanoyl-sn-glycerol 3-phosphate (14-methyl-hexadecanoyl, anteiso-C17) + fa12coa,Anteiso-C17:0 CoA Anteisoheptadecanoyl-CoA => CoA + 1,2-dianteisoheptadecanoyl-sn-glycerol 3-phosphate (14-methyl-hexadecanoyl, anteiso-C17)  (cytosol)
   Genes: U7U_RS08105
   MetaNetX MNXR28671

70. anteisoheptadecanoyl-phosphatidate cytidylyltransferase, EC 2.7.7.41
   CTP + H+ + 1,2-dianteisoheptadecanoyl-sn-glycerol 3-phosphate (14-methyl-hexadecanoyl, anteiso-C17) => CDP-1,2-dianteisoheptadecanoylglycerol (14-methyl-hexadecanoyl, anteiso-C17) + Diphosphate  (cytosol)
   Genes: U7U_RS05835
   MetaNetX MNXR80502

71. anteisoheptadecanoyl-CDPdiacylglycerolsn-glycerol-3-phosphate 3-phosphatidyltransferase, EC 2.7.8.5
   CDP-1,2-dianteisoheptadecanoylglycerol (14-methyl-hexadecanoyl, anteiso-C17) + Glycerol 3-phosphate => CMP + H+ + Phosphatidylglycerophosphate (14-methyl-hexadecanoyl, anteiso-C17)  (cytosol)
   Genes: U7U_RS05945
   MetaNetX MNXR28717

72. anteisoheptadecanoyl-Phosphatidylglycerophosphate phosphohydrolase, EC 3.1.3.27
   H2O + Phosphatidylglycerophosphate (14-methyl-hexadecanoyl, anteiso-C17) => Phosphatidylglycerol (14-methyl-hexadecanoyl, anteiso-C17) + phosphate  (cytosol)
   MetaNetX MNXR28723

73. anteisoheptadecanoyl-CDPdiacylglycerol-serine O-phosphatidyltransferase, EC 2.7.8.8
   CDP-1,2-dianteisoheptadecanoylglycerol (14-methyl-hexadecanoyl, anteiso-C17) + L-serine => CMP + H+ + Phosphatidylserine (14-methyl-hexadecanoyl, anteiso-C17)  (cytosol)
   MetaNetX MNXR28684

74. anteisoheptadecanoyl-phosphatidylserine decarboxylase, EC 4.1.1.65
   H+ + Phosphatidylserine (14-methyl-hexadecanoyl, anteiso-C17) => CO2 + Phosphatidylethanolamine (14-methyl-hexadecanoyl, anteiso-C17)  (cytosol)
   MetaNetX MNXR28690

75. anteisoheptadecanoyl-phosphatidic acid phosphatase, EC 3.1.3.4
   H2O + 1,2-dianteisoheptadecanoyl-sn-glycerol 3-phosphate (14-methyl-hexadecanoyl, anteiso-C17) => 1,2-Dianteisoheptadecanoyl-sn-glycerol + phosphate  (cytosol)
   MetaNetX MNXR28696

76. anteisoheptadecanoyl-UDP-glucosyltransferase (monoglucosyl)
   1,2-Dianteisoheptadecanoyl-sn-glycerol + UDPglucose <=> H+ + Monoglucosyl-1,2 dianteisoheptadecanoylglycerol + UDP  (cytosol)
   Genes: U7U_RS04490
   MetaNetX MNXR80529

77. anteisoheptadecanoyl-UDP-glucosyltransferase (diglucosyl)
   Monoglucosyl-1,2 dianteisoheptadecanoylglycerol + UDPglucose <=> Diglucosyl-1,2 dianteisoheptadecanoylglycerol + H+ + UDP  (cytosol)
   Genes: U7U_RS04490
   MetaNetX MNXR80520

78. anteisoheptadecanoyl-Diacylglycerol kinase, EC 2.7.1.107
   1,2-Dianteisoheptadecanoyl-sn-glycerol + ATP => ADP + H+ + 1,2-dianteisoheptadecanoyl-sn-glycerol 3-phosphate (14-methyl-hexadecanoyl, anteiso-C17)  (cytosol)
   Genes: U7U_RS07345
   MetaNetX MNXR28711

79. isotetradecanoyl-glycerol-3-phosphate O-acyltransferase, EC 2.3.1.15
   Glycerol 3-phosphate + H+ + fa1coa,Iso-C14:0 CoA Isotetradecanoyl-CoA => 1-isotetradecanoyl-sn-glycerol 3-phosphate (12-methyl-tridecanoyl, iso-C14) + CoA  (cytosol)
   Genes: U7U_RS05670 and U7U_RS06295
   MetaNetX MNXR28664

80. isotetradecanoyl-1-acylglycerol-3-phosphate O-acyltransferase, EC 2.3.1.51
   1-isotetradecanoyl-sn-glycerol 3-phosphate (12-methyl-tridecanoyl, iso-C14) + fa1coa,Iso-C14:0 CoA Isotetradecanoyl-CoA => CoA + H+ + 1,2-diisotetradecanoyl-sn-glycerol 3-phosphate (12-methyl-tridecanoyl, iso-C14)  (cytosol)
   Genes: U7U_RS08105
   MetaNetX MNXR28673

81. isotetradecanoyl-phosphatidate cytidylyltransferase, EC 2.7.7.41
   CTP + H+ + 1,2-diisotetradecanoyl-sn-glycerol 3-phosphate (12-methyl-tridecanoyl, iso-C14) => CDP-1,2-diisotetradecanoylglycerol (12-methyl-tridecanoyl, iso-C14) + Diphosphate  (cytosol)
   Genes: U7U_RS05835
   MetaNetX MNXR80503

Subsystem: Glycerophospholipid metabolism